Nucleotide metabolism - Yersinia pseudotuberculosis PB1/+ (serotype 1B)
KEGG pathway ypb01232
Organism: Yersinia pseudotuberculosis PB1/+ (serotype 1B) (Prokaryotes > Bacteria > Enterobacteria > Yersinia)
The steps and any description are KEGG's general ones. This genome's genes are matched to them by orthology.
Class: Pathway map

Deoxyribonucleotide biosynthesis, ADP/GDP/CDP/UDP => dATP/dGTP/dCTP/dUTP (module M00053, complete in this genome):
1) ADP => dADP. dADP + Thioredoxin disulfide + H2O <=> Thioredoxin + ADP (R02017, EC 1.17.4.1). Catalysed by ribonucleoside-diphosphate reductase alpha chain: YPTS_1341, YPTS_3074; ribonucleoside-diphosphate reductase beta chain: YPTS_1340, YPTS_3075.
2) dADP <=> dATP. ATP + dADP <=> ADP + dATP (R01137, EC 2.7.4.6). Catalysed by nucleoside-diphosphate kinase: YPTS_2954.
3) New starting compound: GDP => dGDP. dGDP + Thioredoxin disulfide + H2O <=> GDP + Thioredoxin (R02019, EC 1.17.4.1). Catalysed by ribonucleoside-diphosphate reductase alpha chain: YPTS_1341, YPTS_3074; ribonucleoside-diphosphate reductase beta chain: YPTS_1340, YPTS_3075.
4) dGDP <=> dGTP. ATP + dGDP <=> ADP + dGTP (R01857, EC 2.7.4.6). Catalysed by nucleoside-diphosphate kinase: YPTS_2954.
5) New starting compound: CDP => dCDP. dCDP + Thioredoxin disulfide + H2O <=> Thioredoxin + CDP (R02024, EC 1.17.4.1). Catalysed by ribonucleoside-diphosphate reductase alpha chain: YPTS_1341, YPTS_3074; ribonucleoside-diphosphate reductase beta chain: YPTS_1340, YPTS_3075.
6) dCDP <=> dCTP. ATP + dCDP <=> ADP + dCTP (R02326, EC 2.7.4.6). Catalysed by nucleoside-diphosphate kinase: YPTS_2954.
7) New starting compound: UDP <=> dUDP. dUDP + Thioredoxin disulfide + H2O <=> Thioredoxin + UDP (R02018, EC 1.17.4.1). Catalysed by ribonucleoside-diphosphate reductase alpha chain: YPTS_1341, YPTS_3074; ribonucleoside-diphosphate reductase beta chain: YPTS_1340, YPTS_3075.
8) dUDP <=> dUTP. ATP + dUDP <=> ADP + dUTP (R02331, EC 2.7.4.6). Catalysed by nucleoside-diphosphate kinase: YPTS_2954.

Pyrimidine deoxyribonucleotide biosynthesis, UDP => dTTP (module M00938, complete in this genome):
1) UDP <=> dUDP. Reaction R02018 (YPTS_1341, YPTS_3074, YPTS_1340, YPTS_3075), as in step 7 of module M00053.
2) dUDP <=> dUTP. Reaction R02331 (YPTS_2954), as in step 8 of module M00053.
3) dUTP => dUMP. dUTP + H2O <=> dUMP + Diphosphate (R02100, EC 3.6.1.23). Catalysed by dUTP diphosphatase: YPTS_0046.
4) dUMP => dTMP. dUMP + 5,10-Methylenetetrahydrofolate <=> Dihydrofolate + dTMP (R02101, EC 2.1.1.45). Catalysed by thymidylate synthase: YPTS_3155.
5) dTMP => dTDP. ATP + dTMP <=> ADP + dTDP (R02094, EC 2.7.4.9). Catalysed by dTMP kinase: YPTS_2554.
6) dTDP <=> dTTP. ATP + dTDP <=> ADP + dTTP (R02093, EC 2.7.4.6). Catalysed by nucleoside-diphosphate kinase: YPTS_2954.

Guanine ribonucleotide biosynthesis, IMP => GDP,GTP (module M00050, complete in this genome):
1) IMP => Xanthosine 5'-phosphate. IMP + NAD+ + H2O <=> Xanthosine 5'-phosphate + NADH + H+ (R01130, EC 1.1.1.205). Catalysed by IMP dehydrogenase: YPTS_2941.
2) Xanthosine 5'-phosphate => GMP. ATP + Xanthosine 5'-phosphate + Ammonia <=> AMP + Diphosphate + GMP (R01230, EC 6.3.5.2). Catalysed by GMP synthase (glutamine-hydrolysing): YPTS_2940. Alternatively: ATP + Xanthosine 5'-phosphate + L-Glutamine + H2O <=> AMP + Diphosphate + GMP + L-Glutamate (R01231, EC 6.3.5.2). Catalysed by GMP synthase (glutamine-hydrolysing): YPTS_2940.
3) GMP <=> GDP. ATP + GMP <=> ADP + GDP (R00332, EC 2.7.4.8). Catalysed by guanylate kinase: YPTS_0038.
4) GDP <=> GTP. ATP + GDP <=> ADP + GTP (R00330, EC 2.7.4.6). Catalysed by nucleoside-diphosphate kinase: YPTS_2954.

Pyrimidine ribonucleotide biosynthesis, UMP => UDP/UTP,CDP/CTP (module M00052, complete in this genome):
1) UMP <=> UDP. ATP + UMP <=> ADP + UDP (R00158, EC 2.7.4.22). Catalysed by uridylate kinase: YPTS_3121.
2) UDP <=> UTP. ATP + UDP <=> ADP + UTP (R00156, EC 2.7.4.6). Catalysed by nucleoside-diphosphate kinase: YPTS_2954.
3) UTP => CTP. ATP + UTP + Ammonia <=> ADP + Orthophosphate + CTP (R00571, EC 6.3.4.2). Catalysed by CTP synthase: YPTS_0787. Alternatively: ATP + UTP + L-Glutamine + H2O <=> ADP + Orthophosphate + CTP + L-Glutamate (R00573, EC 6.3.4.2). Catalysed by CTP synthase: YPTS_0787.
4) CTP <=> CDP. ATP + CDP <=> ADP + CTP (R00570, EC 2.7.4.6). Catalysed by nucleoside-diphosphate kinase: YPTS_2954.

Adenine ribonucleotide biosynthesis, IMP => ADP,ATP (module M00049, complete in this genome):
1) IMP => N6-(1,2-Dicarboxyethyl)-AMP. GTP + IMP + L-Aspartate <=> GDP + Orthophosphate + N6-(1,2-Dicarboxyethyl)-AMP (R01135, EC 6.3.4.4). Catalysed by adenylosuccinate synthase: YPTS_0459.
2) N6-(1,2-Dicarboxyethyl)-AMP => AMP. N6-(1,2-Dicarboxyethyl)-AMP <=> Fumarate + AMP (R01083, EC 4.3.2.2). Catalysed by adenylosuccinate lyase: YPTS_2515.
3) AMP <=> ADP. ATP + AMP <=> 2 ADP (R00127, EC 2.7.4.3). Catalysed by adenylate kinase: YPTS_1039.
4) ADP <=> ATP. ATP + NDP <=> ADP + Nucleoside triphosphate (R00331, EC 2.7.4.6). Catalysed by nucleoside-diphosphate kinase: YPTS_2954.

Adenine ribonucleotide degradation, AMP => Urate (module M00958, partly present):
1) AMP => IMP. Reaction R00181. No gene is listed for this step.
2) IMP => Inosine. IMP + H2O <=> Inosine + Orthophosphate (R01126, EC 3.1.3.5, 3.1.3.-). Catalysed by 5'-nucleotidase: YPTS_1174; 5'/3'-nucleotidase: YPTS_0807; GMP/IMP 5'-nucleotidase: YPTS_3955.
3) From the substrate of step 1: AMP => Adenosine. AMP + H2O <=> Adenosine + Orthophosphate (R00183, EC 3.1.3.5). Catalysed by 5'-nucleotidase: YPTS_1174; 5'/3'-nucleotidase: YPTS_0807.
4) Adenosine => Inosine. Adenosine + H2O <=> Inosine + Ammonia (R01560, EC 3.5.4.4). Catalysed by adenosine deaminase: YPTS_2250; purine-nucleoside/S-methyl-5'-thioadenosine phosphorylase / adenosine deaminase: YPTS_0886.
5) Inosine <=> Hypoxanthine. Inosine + Orthophosphate <=> Hypoxanthine + alpha-D-Ribose 1-phosphate (R01863, EC 2.4.2.1). Catalysed by purine-nucleoside phosphorylase: YPTS_1281; purine-nucleoside phosphorylase: YPTS_0606; purine-nucleoside/S-methyl-5'-thioadenosine phosphorylase / adenosine deaminase: YPTS_0886; purine/pyrimidine-nucleoside phosphorylase: YPTS_0953.
6) Hypoxanthine => Xanthine. Reaction R01768 or R01769. No gene is listed for this step.
7) Xanthine => Urate. Reaction R02103 or R02107. No gene is listed for this step.

Guanine ribonucleotide degradation, GMP => Urate (module M00959, partly present):
1) GMP => Guanosine. GMP + H2O <=> Guanosine + Orthophosphate (R01227, EC 3.1.3.5, 3.1.3.-). Catalysed by 5'-nucleotidase: YPTS_1174; 5'/3'-nucleotidase: YPTS_0807; GMP/IMP 5'-nucleotidase: YPTS_3955.
2) Guanosine <=> Guanine. Guanosine + Orthophosphate <=> Guanine + alpha-D-Ribose 1-phosphate (R02147, EC 2.4.2.1). Catalysed by purine-nucleoside phosphorylase: YPTS_1281; purine-nucleoside phosphorylase: YPTS_0606; purine-nucleoside/S-methyl-5'-thioadenosine phosphorylase / adenosine deaminase: YPTS_0886; purine/pyrimidine-nucleoside phosphorylase: YPTS_0953.
3) Guanine => Xanthine. Reaction R01676. No gene is listed for this step.
4) Xanthine => Urate. Reaction R02103 or R02107. No gene is listed for this step.

Further reactions:
- AMP => Adenine. AMP + H2O <=> Adenine + D-Ribose 5-phosphate (R00182, EC 3.2.2.4). Catalysed by AMP nucleosidase: YPTS_2289; pyrimidine/purine-5'-nucleotide nucleosidase: YPTS_3134.
- Adenine <=> AMP. AMP + Diphosphate <=> Adenine + 5-Phospho-alpha-D-ribose 1-diphosphate (R00190, EC 2.4.2.7). Catalysed by adenine phosphoribosyltransferase: YPTS_1034, YPTS_4072.
- Hypoxanthine => IMP. IMP + Diphosphate <=> Hypoxanthine + 5-Phospho-alpha-D-ribose 1-diphosphate (R01132, EC 2.4.2.8). Catalysed by hypoxanthine phosphoribosyltransferase: YPTS_0754.
- GMP => IMP. IMP + Ammonia + NADP+ <=> GMP + NADPH + H+ (R01134, EC 1.7.1.7). Catalysed by GMP reductase: YPTS_0732.
- dGTP => Deoxyguanosine. dGTP + H2O <=> Deoxyguanosine + Triphosphate (R01856, EC 3.1.5.1). Catalysed by dGTPase: YPTS_0781.
- dGMP => Deoxyguanosine. dGMP + H2O <=> Deoxyguanosine + Orthophosphate (R01968, EC 3.1.3.5, 3.1.3.89). Catalysed by 5'-nucleotidase: YPTS_1174; 5'/3'-nucleotidase: YPTS_0807; 5'-deoxynucleotidase: YPTS_2685.
- Deoxyguanosine <=> Guanine. Deoxyguanosine + Orthophosphate <=> Guanine + 2-Deoxy-D-ribose 1-phosphate (R01969, EC 2.4.2.1). Catalysed by purine-nucleoside phosphorylase: YPTS_1281; purine-nucleoside phosphorylase: YPTS_0606.
- Guanine => GMP. GMP + Diphosphate <=> Guanine + 5-Phospho-alpha-D-ribose 1-diphosphate (R01229, EC 2.4.2.22, 2.4.2.8). Catalysed by hypoxanthine phosphoribosyltransferase: YPTS_0754; xanthine phosphoribosyltransferase: YPTS_0943.
- dGMP <=> dGDP. ATP + dGMP <=> ADP + dGDP (R02090, EC 2.7.4.8). Catalysed by guanylate kinase: YPTS_0038.
- CMP => Cytosine. CMP + H2O <=> Cytosine + D-Ribose 5-phosphate (R00510, EC 3.2.2.10). Catalysed by pyrimidine/purine-5'-nucleotide nucleosidase: YPTS_3134.
- Cytosine => Uracil. Cytosine + H2O <=> Uracil + Ammonia (R00974, EC 3.5.4.1). Catalysed by cytosine/creatinine deaminase: YPTS_3933.
- Uracil => UMP. UMP + Diphosphate <=> Uracil + 5-Phospho-alpha-D-ribose 1-diphosphate (R00966, EC 2.4.2.9). Catalysed by uracil phosphoribosyltransferase: YPTS_2899.
- UMP => Uridine. UMP + H2O <=> Uridine + Orthophosphate (R00963, EC 3.1.3.5, 3.1.3.-). Catalysed by 5'-nucleotidase: YPTS_1174; 5'/3'-nucleotidase: YPTS_0807; pyrimidine 5'-nucleotidase: YPTS_2296.
- Uridine => UMP. ATP + Uridine <=> ADP + UMP (R00964, EC 2.7.1.48). Catalysed by uridine kinase: YPTS_1646.
- UMP => Uracil. UMP + H2O <=> Uracil + D-Ribose 5-phosphate (R12955, EC 3.2.2.10). Catalysed by pyrimidine/purine-5'-nucleotide nucleosidase: YPTS_3134.
- Uridine => UMP. GTP + Uridine <=> GDP + UMP (R00968, EC 2.7.1.48). Catalysed by uridine kinase: YPTS_1646.
- Uridine <=> Uracil. Uridine + Orthophosphate <=> Uracil + alpha-D-Ribose 1-phosphate (R01876, EC 2.4.2.2, 2.4.2.3). Catalysed by uridine phosphorylase: YPTS_0266; purine/pyrimidine-nucleoside phosphorylase: YPTS_0953.
- CMP => Cytidine. CMP + H2O <=> Cytidine + Orthophosphate (R00511, EC 3.1.3.5, 3.1.3.-). Catalysed by 5'-nucleotidase: YPTS_1174; 5'/3'-nucleotidase: YPTS_0807; pyrimidine 5'-nucleotidase: YPTS_2296.
- Cytidine => CMP. ATP + Cytidine <=> ADP + CMP (R00513, EC 2.7.1.48). Catalysed by uridine kinase: YPTS_1646.
- CMP <=> CDP. ATP + CMP <=> ADP + CDP (R00512, EC 2.7.4.25). Catalysed by CMP/dCMP kinase: YPTS_1517.
- Cytidine => CMP. GTP + Cytidine <=> GDP + CMP (R00517, EC 2.7.1.48). Catalysed by uridine kinase: YPTS_1646.
- Cytidine => Uridine. Cytidine + H2O <=> Uridine + Ammonia (R01878, EC 3.5.4.5). Catalysed by cytidine deaminase: YPTS_1637.
- Cytidine <=> Cytosine. Cytidine + Orthophosphate <=> Cytosine + alpha-D-Ribose 1-phosphate (R02296, EC 2.4.2.2). Catalysed by purine/pyrimidine-nucleoside phosphorylase: YPTS_0953.
- dCTP => dCMP. dCTP + H2O <=> dCMP + Diphosphate (R01668, EC 3.6.1.65). Catalysed by (d)CTP diphosphatase: YPTS_2157.
- dUMP => dUDP. ATP + dUMP <=> ADP + dUDP (R02098, EC 2.7.4.9). Catalysed by dTMP kinase: YPTS_2554.
- dUMP => Deoxyuridine. dUMP + H2O <=> Deoxyuridine + Orthophosphate (R02102, EC 3.1.3.5, 3.1.3.89, 3.1.3.-). Catalysed by 5'-nucleotidase: YPTS_1174; 5'/3'-nucleotidase: YPTS_0807; 5'-deoxynucleotidase: YPTS_2685; pyrimidine 5'-nucleotidase: YPTS_2296.
- Deoxyuridine => dUMP. ATP + Deoxyuridine <=> ADP + dUMP (R02099, EC 2.7.1.21). Catalysed by thymidine kinase: YPTS_2170.
- dCMP => Deoxycytidine. dCMP + H2O <=> Deoxycytidine + Orthophosphate (R01664, EC 3.1.3.5, 3.1.3.89, 3.1.3.-). Catalysed by 5'-nucleotidase: YPTS_1174; 5'/3'-nucleotidase: YPTS_0807; 5'-deoxynucleotidase: YPTS_2685; pyrimidine 5'-nucleotidase: YPTS_2296.
- dCMP <=> dCDP. ATP + dCMP <=> ADP + dCDP (R01665, EC 2.7.4.25). Catalysed by CMP/dCMP kinase: YPTS_1517.
- Deoxycytidine => Deoxyuridine. Deoxycytidine + H2O <=> Deoxyuridine + Ammonia (R02485, EC 3.5.4.5). Catalysed by cytidine deaminase: YPTS_1637.
- dCTP => dUTP. dCTP + H2O <=> dUTP + Ammonia (R02325, EC 3.5.4.13). Catalysed by dCTP deaminase: YPTS_1647.
- dTMP => Thymidine. dTMP + H2O <=> Thymidine + Orthophosphate (R01569, EC 3.1.3.5, 3.1.3.89, 3.1.3.-). Catalysed by 5'-nucleotidase: YPTS_1174; 5'/3'-nucleotidase: YPTS_0807; 5'-deoxynucleotidase: YPTS_2685; pyrimidine 5'-nucleotidase: YPTS_2296.
- Thymidine => dTMP. ATP + Thymidine <=> ADP + dTMP (R01567, EC 2.7.1.21). Catalysed by thymidine kinase: YPTS_2170.
- dTMP => Thymine. dTMP + H2O <=> Thymine + 2-Deoxy-D-ribose 1-phosphate (R12956, EC 3.2.2.10). Catalysed by pyrimidine/purine-5'-nucleotide nucleosidase: YPTS_3134.
- Thymidine <=> Thymine. Thymidine + Orthophosphate <=> Thymine + 2-Deoxy-D-ribose 1-phosphate (R01570, EC 2.4.2.2, 2.4.2.4). Catalysed by thymidine phosphorylase: YPTS_0604; purine/pyrimidine-nucleoside phosphorylase: YPTS_0953.
- dTTP => dTMP. dTTP + H2O <=> dTMP + Diphosphate (R11323, EC 3.6.1.9, 3.6.1.-). Catalysed by nucleoside triphosphate diphosphatase: YPTS_0786; nucleoside triphosphate pyrophosphatase: YPTS_3749.
- Inosine <=> IMP. ATP + Inosine <=> ADP + IMP (R01131, EC 2.7.1.73). Catalysed by inosine kinase: YPTS_1061.
- Adenosine <=> Adenine. Adenosine + Orthophosphate <=> Adenine + alpha-D-Ribose 1-phosphate (R01561, EC 2.4.2.1). Catalysed by purine-nucleoside phosphorylase: YPTS_1281; purine-nucleoside phosphorylase: YPTS_0606; purine-nucleoside/S-methyl-5'-thioadenosine phosphorylase / adenosine deaminase: YPTS_0886; purine/pyrimidine-nucleoside phosphorylase: YPTS_0953.
- Xanthine => Xanthosine 5'-phosphate. Xanthosine 5'-phosphate + Diphosphate <=> Xanthine + 5-Phospho-alpha-D-ribose 1-diphosphate (R02142, EC 2.4.2.22, 2.4.2.8). Catalysed by hypoxanthine phosphoribosyltransferase: YPTS_0754; xanthine phosphoribosyltransferase: YPTS_0943.
- Xanthosine 5'-phosphate => Xanthosine. Xanthosine 5'-phosphate + H2O <=> Xanthosine + Orthophosphate (R02719, EC 3.1.3.5). Catalysed by 5'-nucleotidase: YPTS_1174; 5'/3'-nucleotidase: YPTS_0807.
- Xanthosine <=> Xanthine. Xanthosine + Orthophosphate <=> Xanthine + alpha-D-Ribose 1-phosphate (R02297, EC 2.4.2.1). Catalysed by purine-nucleoside phosphorylase: YPTS_1281; purine-nucleoside phosphorylase: YPTS_0606; purine/pyrimidine-nucleoside phosphorylase: YPTS_0953.
- ATP => AMP. ATP + H2O <=> AMP + Diphosphate (R00087, EC 3.6.1.9). Catalysed by nucleoside triphosphate diphosphatase: YPTS_0786.
- ATP => dATP. ATP + Formate <=> dATP + CO2 + H2O (R11634, EC 1.1.98.6). Catalysed by ribonucleoside-triphosphate reductase (formate): YPTS_0550.
- GTP => GMP. GTP + H2O <=> GMP + Diphosphate (R00426, EC 3.6.1.9). Catalysed by nucleoside triphosphate diphosphatase: YPTS_0786.
- GTP => dGTP. GTP + Formate <=> dGTP + CO2 + H2O (R11633, EC 1.1.98.6). Catalysed by ribonucleoside-triphosphate reductase (formate): YPTS_0550.
- UTP => UMP. UTP + H2O <=> UMP + Diphosphate (R00662, EC 3.6.1.9, 3.6.1.-). Catalysed by nucleoside triphosphate diphosphatase: YPTS_0786; nucleoside triphosphate pyrophosphatase: YPTS_3749; UTP pyrophosphatase: YPTS_3657.
- UTP => dUTP. UTP + Formate <=> dUTP + CO2 + H2O (R11635, EC 1.1.98.6). Catalysed by ribonucleoside-triphosphate reductase (formate): YPTS_0550.
- CTP => CMP. CTP + H2O <=> CMP + Diphosphate (R00515, EC 3.6.1.65, 3.6.1.9, 3.6.1.-). Catalysed by nucleoside triphosphate diphosphatase: YPTS_0786; nucleoside triphosphate pyrophosphatase: YPTS_3749; (d)CTP diphosphatase: YPTS_2157.
- CTP => dCTP. CTP + Formate <=> dCTP + CO2 + H2O (R11636, EC 1.1.98.6). Catalysed by ribonucleoside-triphosphate reductase (formate): YPTS_0550.
- Guanosine <=> GMP. ATP + Guanosine <=> ADP + GMP (R01228, EC 2.7.1.73). Catalysed by inosine kinase: YPTS_1061.
- XTP => Xanthosine 5'-phosphate. XTP + H2O <=> Xanthosine 5'-phosphate + Diphosphate (R02720, EC 3.6.1.66). Catalysed by XTP/dITP diphosphohydrolase: YPTS_3351.
- dIDP <=> dITP. ATP + dIDP <=> ADP + dITP (R03530, EC 2.7.4.6). Catalysed by nucleoside-diphosphate kinase: YPTS_2954.
- dITP => 2'-Deoxyinosine 5'-phosphate. dITP + H2O <=> 2'-Deoxyinosine 5'-phosphate + Diphosphate (R03531, EC 3.6.1.66). Catalysed by XTP/dITP diphosphohydrolase: YPTS_3351.
- 2'-Deoxyinosine 5'-phosphate => Deoxyinosine. 2'-Deoxyinosine 5'-phosphate + H2O <=> Deoxyinosine + Orthophosphate (R12958, EC 3.1.3.5, 3.1.3.89). Catalysed by 5'-nucleotidase: YPTS_1174; 5'/3'-nucleotidase: YPTS_0807; 5'-deoxynucleotidase: YPTS_2685.
- Deoxyinosine <=> Hypoxanthine. Deoxyinosine + Orthophosphate <=> Hypoxanthine + 2-Deoxy-D-ribose 1-phosphate (R02748, EC 2.4.2.1). Catalysed by purine-nucleoside phosphorylase: YPTS_1281; purine-nucleoside phosphorylase: YPTS_0606.
- XTP => XDP. XTP + H2O <=> XDP + Orthophosphate (R12589, EC 3.6.1.73). Catalysed by inosine/xanthosine triphosphatase: YPTS_0619.
- ITP => IDP. ITP + H2O <=> IDP + Orthophosphate (R00719, EC 3.6.1.73). Catalysed by inosine/xanthosine triphosphatase: YPTS_0619.
- IDP <=> ITP. ATP + IDP <=> ADP + ITP (R00722, EC 2.7.4.6). Catalysed by nucleoside-diphosphate kinase: YPTS_2954.
- dAMP <=> dADP. ATP + dAMP <=> ADP + dADP (R01547, EC 2.7.4.3). Catalysed by adenylate kinase: YPTS_1039.
- dAMP => Deoxyadenosine. dAMP + H2O <=> Deoxyadenosine + Orthophosphate (R02088, EC 3.1.3.5, 3.1.3.89). Catalysed by 5'-nucleotidase: YPTS_1174; 5'/3'-nucleotidase: YPTS_0807; 5'-deoxynucleotidase: YPTS_2685.
- Deoxyadenosine => Deoxyinosine. Deoxyadenosine + H2O <=> Deoxyinosine + Ammonia (R02556, EC 3.5.4.4). Catalysed by adenosine deaminase: YPTS_2250.
- Deoxyadenosine <=> Adenine. Deoxyadenosine + Orthophosphate <=> Adenine + 2-Deoxy-D-ribose 1-phosphate (R02557, EC 2.4.2.1). Catalysed by purine-nucleoside phosphorylase: YPTS_1281; purine-nucleoside phosphorylase: YPTS_0606.

Modules complete in this genome:
- Adenine ribonucleotide biosynthesis, IMP => ADP,ATP (M00049)
- Guanine ribonucleotide biosynthesis, IMP => GDP,GTP (M00050)
- Pyrimidine ribonucleotide biosynthesis, UMP => UDP/UTP,CDP/CTP (M00052)
- Deoxyribonucleotide biosynthesis, ADP/GDP/CDP/UDP => dATP/dGTP/dCTP/dUTP (M00053)
- Pyrimidine deoxyribonucleotide biosynthesis, UDP => dTTP (M00938)
